1898205.8 (emmamglass/ProbioticsAndWomensHealth): Citrate cycle (TCA cycle)
Organism: Oscillospiraceae bacterium
7 reactions and 7 genes.
The model file names no subsystems; reactions are grouped by the subsystem or pathway that their identifiers have in BiGG, VMH, KEGG or MetaCyc, so a group may be only a fragment of its pathway.
Identifiers like capr:EQM14_05025 are KEGG genes, often of other species, which seem to stand in for this genome's matching genes.

1. Citrate Synthase (rxn34204_c), EC 2.3.3.1, 2.3.3.16, 2.3.3.3
   Oxaloacetate + H2O + Acetyl-CoA -> CoA + H+ + Citrate  (cytosol)
   Genes: capr:EQM14_05025 or rbp:B6259_03360

2. Aconitate Hydratase (rxn33231_c), EC 4.2.1.3, 4.2.1.4
   Citrate <-> H2O + cis-Aconitate  (cytosol)
   Genes: rbp:B6259_05800

3. Aconitate Hydratase, Cytoplasmic, Putative / Citrate Hydro-Lyase/Aconitase, Putative (rxn34304_c), EC 4.2.1.3
   cis-Aconitate + H2O <-> Isocitrate  (cytosol)
   Genes: rbp:B6259_05800

4. Isocitrate:Nadp+ Oxidoreductase (rxn32171_c), EC 1.1.1.42
   NADP + Isocitrate <-> NADPH + H+ + Oxalosuccinate  (cytosol)
   Genes: rch:RUM_21030

5. IDH (ambiguous) (rxn25051_c), EC 1.1.1.42, 4.1.1.-
   Oxalosuccinate + H+ -> CO2 + 2-Oxoglutarate  (cytosol)
   Genes: rch:RUM_21030

6. Fumarate Hydratase (rxn33856_c), EC 4.2.1.2
   L-Malate <-> H2O + Fumarate  (cytosol)
   Genes: ruk:A4V00_14585 or rbp:B6259_07360

7. Complex_II (rxn30643_c), EC 1.3.5.1
   Succinate + Q <-> QH2 + Fumarate  (cytosol)
   Genes: gez:FE251_00440

Genes: rbp:B6259_05800, capr:EQM14_05025, rbp:B6259_03360, rch:RUM_21030, ruk:A4V00_14585, rbp:B6259_07360, gez:FE251_00440